SRR9274705.asm1 (Gibbons-Lab/2021_microbiome_course_data): Polyprenyl Metabolism
Organism: an organism or community that the file does not name
8 reactions and 4 genes.
The model file names no subsystems; reactions are grouped by the subsystem or pathway that their identifiers have in BiGG, VMH, KEGG or MetaCyc, so a group may be only a fragment of its pathway.

1. HMEDS
   2-C-methyl-D-erythritol 2,4-cyclodiphosphate + 2 Reduced ferredoxin → 2 Oxidized ferredoxin + H2O + Hmbpp c  (cytosol)
   Genes: k141_161_23

2. HMEDR
   2 H+ + Hmbpp c + NADH → H2O + Isopentenyl diphosphate + NAD+  (cytosol)
   Genes: k141_133_78

3. DCPDPS
   Farnesyl diphosphate + 7 Isopentenyl diphosphate → (E,E,E,E,E,E,E,Z,Z) Decaprenyl diphosphate + 7 Diphosphate  (cytosol)

4. UDPDPS2
   (E,E,E,E,E,E,E,Z,Z) Decaprenyl diphosphate + Isopentenyl diphosphate + H+ → Diphosphate + Undecaprenyl diphosphate  (cytosol)
   Genes: k141_153_19

5. Decaprenyl synthase, EC 2.5.1.91
   Farnesyl diphosphate + 7 Isopentenyl diphosphate → All trans Decaprenyl diphosphate + 7 Diphosphate  (cytosol)
   Genes: k141_153_19 or k141_34_50

6. Undecaprenyl-diphosphate synthase
   All trans Decaprenyl diphosphate + Isopentenyl diphosphate + H+ → Diphosphate + Undecaprenyl diphosphate  (cytosol)
   Genes: k141_153_19

7. IPDPUDCT
   Geranylgeranyl diphosphate + 7 Isopentenyl diphosphate + H+ → 7 Diphosphate + Undecaprenyl diphosphate  (cytosol)
   Genes: k141_153_19

8. 2C-methyl-D-erythritol 2,4 cyclodiphosphate dehydratase
   2-C-methyl-D-erythritol 2,4-cyclodiphosphate + H+ → 1-hydroxy-2-methyl-2-(E)-butenyl 4-diphosphate + H2O  (cytosol)
   Genes: k141_161_23

Genes: k141_153_19, k141_34_50, k141_133_78, k141_161_23